A KEGG organism pathway
Organism: Chlamydia trachomatis F/SWFPminus (Prokaryotes > Bacteria > Chlamydiota > Chlamydia)
Genes are placed on KEGG's reference pathway by orthology. The organism may not use every step.

[Reactions]
* UDP-N-acetyl-alpha-D-glucosamine => UDP-N-acetyl-3-(1-carboxyvinyl)-D-glucosamine. Phosphoenolpyruvate + UDP-N-acetyl-alpha-D-glucosamine <=> UDP-N-acetyl-3-(1-carboxyvinyl)-D-glucosamine + Orthophosphate (R00660, EC 2.5.1.7). Catalysed by UDP-N-acetylglucosamine 1-carboxyvinyltransferase: murA (SWFP_4901).
* UDP-N-acetyl-3-(1-carboxyvinyl)-D-glucosamine => UDP-N-acetylmuramate. UDP-N-acetylmuramate + NAD+ <=> UDP-N-acetyl-3-(1-carboxyvinyl)-D-glucosamine + NADH + H+ (R03191, EC 1.3.1.98). Catalysed by UDP-N-acetylmuramate dehydrogenase: murB (SWFP_9141).
* UDP-N-acetylmuramate => UDP-N-acetylmuramoyl-L-alanine. ATP + UDP-N-acetylmuramate + L-Alanine <=> ADP + Orthophosphate + UDP-N-acetylmuramoyl-L-alanine (R03193, EC 6.3.2.8). Catalysed by UDP-N-acetylmuramate--alanine ligase: murC (SWFP_8381).
* UDP-N-acetylmuramoyl-L-alanine => UDP-N-acetylmuramoyl-L-alanyl-D-glutamate. ATP + UDP-N-acetylmuramoyl-L-alanine + D-Glutamate <=> ADP + Orthophosphate + UDP-N-acetylmuramoyl-L-alanyl-D-glutamate (R02783, EC 6.3.2.9). Catalysed by UDP-N-acetylmuramoylalanine--D-glutamate ligase: murD (SWFP_8341).
* UDP-N-acetylmuramoyl-L-alanyl-gamma-D-glutamyl-L-lysine + D-Alanyl-D-alanine => UDPMurNAc(oyl-L-Ala-D-gamma-Glu-L-Lys-D-Ala-D-Ala). ATP + UDP-N-acetylmuramoyl-L-alanyl-gamma-D-glutamyl-L-lysine + D-Alanyl-D-alanine <=> ADP + Orthophosphate + UDPMurNAc(oyl-L-Ala-D-gamma-Glu-L-Lys-D-Ala-D-Ala) (R04573, EC 6.3.2.10). Catalysed by UDP-N-acetylmuramoyl-tripeptide--D-alanyl-D-alanine ligase: murF (SWFP_8321).
* UDPMurNAc(oyl-L-Ala-D-gamma-Glu-L-Lys-D-Ala-D-Ala) + di-trans,poly-cis-Undecaprenyl phosphate => MurAc(oyl-L-Ala-D-gamma-Glu-L-Lys-D-Ala-D-Ala)-diphospho-undecaprenol. UDPMurNAc(oyl-L-Ala-D-gamma-Glu-L-Lys-D-Ala-D-Ala) + di-trans,poly-cis-Undecaprenyl phosphate <=> UMP + MurAc(oyl-L-Ala-D-gamma-Glu-L-Lys-D-Ala-D-Ala)-diphospho-undecaprenol (R05629, EC 2.7.8.13). Catalysed by phospho-N-acetylmuramoyl-pentapeptide-transferase: mraY (SWFP_8331).
* MurAc(oyl-L-Ala-D-gamma-Glu-L-Lys-D-Ala-D-Ala)-diphospho-undecaprenol => Undecaprenyl-diphospho-N-acetylmuramoyl-(N-acetylglucosamine)-L-alanyl-gamma-D-glutamyl-L-lysyl-D-alanyl-D-alanine. MurAc(oyl-L-Ala-D-gamma-Glu-L-Lys-D-Ala-D-Ala)-diphospho-undecaprenol + UDP-N-acetyl-alpha-D-glucosamine <=> Undecaprenyl-diphospho-N-acetylmuramoyl-(N-acetylglucosamine)-L-alanyl-gamma-D-glutamyl-L-lysyl-D-alanyl-D-alanine + UDP (R05662, EC 2.4.1.227). Catalysed by UDP-N-acetylglucosamine--N-acetylmuramyl-(pentapeptide) pyrophosphoryl-undecaprenol N-acetylglucosamine transferase: murG (SWFP_8371).
* UDP-N-acetylmuramoyl-L-alanyl-D-glutamate => UDP-N-acetylmuramoyl-L-alanyl-gamma-D-glutamyl-meso-2,6-diaminopimelate. ATP + UDP-N-acetylmuramoyl-L-alanyl-D-glutamate + meso-2,6-Diaminoheptanedioate <=> ADP + Orthophosphate + UDP-N-acetylmuramoyl-L-alanyl-gamma-D-glutamyl-meso-2,6-diaminopimelate (R02788, EC 6.3.2.13). Catalysed by UDP-N-acetylmuramoyl-L-alanyl-D-glutamate--2,6-diaminopimelate ligase: murE (SWFP_2881).
* UDP-N-acetylmuramoyl-L-alanyl-gamma-D-glutamyl-meso-2,6-diaminopimelate + D-Alanyl-D-alanine => UDP-N-acetylmuramoyl-L-alanyl-D-glutamyl-6-carboxy-L-lysyl-D-alanyl-D-alanine. ATP + UDP-N-acetylmuramoyl-L-alanyl-gamma-D-glutamyl-meso-2,6-diaminopimelate + D-Alanyl-D-alanine <=> ADP + Orthophosphate + UDP-N-acetylmuramoyl-L-alanyl-D-glutamyl-6-carboxy-L-lysyl-D-alanyl-D-alanine (R04617, EC 6.3.2.10). Catalysed by UDP-N-acetylmuramoyl-tripeptide--D-alanyl-D-alanine ligase: murF.
* UDP-N-acetylmuramoyl-L-alanyl-D-glutamyl-6-carboxy-L-lysyl-D-alanyl-D-alanine + di-trans,poly-cis-Undecaprenyl phosphate => Undecaprenyl-diphospho-N-acetylmuramoyl-L-alanyl-D-glutamyl-meso-2,6-diaminopimeloyl-D-alanyl-D-alanine. UDP-N-acetylmuramoyl-L-alanyl-D-glutamyl-6-carboxy-L-lysyl-D-alanyl-D-alanine + di-trans,poly-cis-Undecaprenyl phosphate <=> UMP + Undecaprenyl-diphospho-N-acetylmuramoyl-L-alanyl-D-glutamyl-meso-2,6-diaminopimeloyl-D-alanyl-D-alanine (R05630, EC 2.7.8.13). Catalysed by phospho-N-acetylmuramoyl-pentapeptide-transferase: mraY.
* Undecaprenyl-diphospho-N-acetylmuramoyl-L-alanyl-D-glutamyl-meso-2,6-diaminopimeloyl-D-alanyl-D-alanine => Undecaprenyl-diphospho-N-acetylmuramoyl-(N-acetylglucosamine)-L-alanyl-D-glutamyl-meso-2,6-diaminopimeloyl-D-alanyl-D-alanine. Undecaprenyl-diphospho-N-acetylmuramoyl-L-alanyl-D-glutamyl-meso-2,6-diaminopimeloyl-D-alanyl-D-alanine + UDP-N-acetyl-alpha-D-glucosamine <=> Undecaprenyl-diphospho-N-acetylmuramoyl-(N-acetylglucosamine)-L-alanyl-D-glutamyl-meso-2,6-diaminopimeloyl-D-alanyl-D-alanine + UDP (R05032, EC 2.4.1.227). Catalysed by UDP-N-acetylglucosamine--N-acetylmuramyl-(pentapeptide) pyrophosphoryl-undecaprenol N-acetylglucosamine transferase: murG.
* UDP-N-acetyl-3-(1-carboxyvinyl)-D-glucosamine => UDP-N-acetylmuramate. UDP-N-acetylmuramate + NADP+ <=> UDP-N-acetyl-3-(1-carboxyvinyl)-D-glucosamine + NADPH + H+ (R03192, EC 1.3.1.98). Catalysed by UDP-N-acetylmuramate dehydrogenase: murB.
* D-Alanine <=> D-Alanyl-D-alanine. ATP + 2 D-Alanine <=> ADP + Orthophosphate + D-Alanyl-D-alanine (R01150, EC 6.3.2.4). Catalysed by D-alanine-D-alanine ligase: murC.
* trans,trans-Farnesyl diphosphate => di-trans,poly-cis-Undecaprenyl diphosphate. trans,trans-Farnesyl diphosphate + 8 Isopentenyl diphosphate <=> di-trans,poly-cis-Undecaprenyl diphosphate + 8 Diphosphate (R06447, EC 2.5.1.31). Catalysed by undecaprenyl diphosphate synthase: uppS (SWFP_4851).

[Other genes on the map]
* pbp (SWFP_2891): penicillin-binding protein [K03587; EC 3.4.16.4]
* dacC (SWFP_5981): D-alanyl-D-alanine carboxypeptidase [K07258; EC 3.4.16.4]

Name of this pathway: Peptidoglycan biosynthesis - Chlamydia trachomatis F/SWFPminus
KEGG pathway ctfw00550
Class: Metabolism > Glycan biosynthesis and metabolism
